Model Exported from COBRA Toolbox (hongzhonglu/yeast_GEM_multi_omics_analysis): Sphingoglycolipid metabolism
Organism: Saccharomyces cerevisiae S288C
6 reactions and 6 genes.

- ceramide-1 (C24) + 1-phosphatidyl-1D-myo-inositol (1-16:0, 2-18:1) → inositol-P-ceramide A (C24) + diglyceride (1-16:0, 2-18:1) in the cytoplasm. IPC synthase (PI (1-16:0, 2-18:1) ceramide-1 (C24)), encoded by KEI1 and AUR1.
- GDP-alpha-D-mannose + inositol-P-ceramide A (C24) → GDP + H+ + mannosylinositol phosphorylceramide A (C24) in the cytoplasm. MIPC synthase, encoded by (CSG2 and CSH1) or (CSG2 and SUR1). model.S(604,597) curated (PR #222)
- mannosylinositol phosphorylceramide A (C24) + 1-phosphatidyl-1D-myo-inositol (1-16:1, 2-16:1) → inositol phosphomannosylinositol phosphoceramide A (C24) + diglyceride (1-16:1, 2-16:1) in the cytoplasm. inositolphosphotransferase (PI (1-16:1, 2-16:1) MIPC-A (C24)), encoded by IPT1.
- ceramide-1 (C24) + 1-phosphatidyl-1D-myo-inositol (1-16:1, 2-18:1) → inositol-P-ceramide A (C24) + diglyceride (1-16:1, 2-18:1) in the cytoplasm. IPC synthase (PI (1-16:1, 2-18:1) ceramide-1 (C24)), encoded by KEI1 and AUR1.
- ceramide-1 (C26) + 1-phosphatidyl-1D-myo-inositol (1-18:1, 2-18:1) → inositol-P-ceramide A (C26) + diglyceride (1-18:1, 2-18:1) in the cytoplasm. IPC synthase (PI (1-18:1, 2-18:1) ceramide-1 (C26)), encoded by KEI1 and AUR1.
- ceramide-3 (C26) + 1-phosphatidyl-1D-myo-inositol (1-18:0, 2-16:1) → inositol-P-ceramide C (C26) + diglyceride (1-18:0, 2-16:1) in the cytoplasm. IPC synthase (PI (1-18:0, 2-16:1) ceramide-3 (C26)), encoded by KEI1 and AUR1.

Genes: CSG2, CSH1, SUR1, IPT1, KEI1, AUR1